AGORA2 Staphylococcus aureus M1078: Terpenoid backbone biosynthesis
Organism: Staphylococcus aureus M1078
8 reactions and 5 genes.

1. 1-deoxy-D-xylulose 5-phosphate synthase (DXPS), EC 4.1.3.37
   Glyceraldehyde 3-phosphate + proton + Pyruvate -> Carbon dioxide + 1-deoxy-D-xylulose 5-phosphate  (cytosol)

2. geranylgeranyltranstransferase (GGTT), EC 2.5.1.81
   2-trans,6-trans,10-trans-geranylgeranyl diphosphate(3-) + Isopentenyl diphosphate -> all-trans-Pentaprenyl diphosphate + Diphosphate  (cytosol)
   Genes: I892_RS08375 or I892_RS08385

3. trans-pentaprenyltranstransferase (PPTT), EC 2.5.1.90
   Isopentenyl diphosphate + all-trans-Pentaprenyl diphosphate -> all-trans-Hexaprenyl diphosphate + Diphosphate  (cytosol)
   Genes: I892_RS08375 or I892_RS08385

4. trans-hexaprenyltranstransferase (HEXTT), EC 2.5.1.30
   all-trans-Hexaprenyl diphosphate + Isopentenyl diphosphate -> all-trans-Heptaprenyl diphosphate + Diphosphate  (cytosol)
   Genes: I892_RS08375 and I892_RS08385

5. all-trans-Heptaprenyltransferase (HETT), EC 2.5.1.90
   all-trans-Heptaprenyl diphosphate + Isopentenyl diphosphate -> all-trans-Octaprenyl diphosphate + Diphosphate  (cytosol)

6. 2-C-methyl-D-erythritol 4-phosphate cytidylyltransferase (MEPCT), EC 2.7.7.60
   2-C-methyl-D-erythritol 4-phosphate + CTP + proton -> 4-(cytidine 5-diphospho)-2-C-methyl-D-erythritol + Diphosphate  (cytosol)
   Genes: I892_RS16055 or I892_RS16035

7. 4-(cytidine 5-diphospho)-2-C-methyl-D-erythritol kinase (CDPMEK), EC 2.7.1.148
   4-(cytidine 5-diphospho)-2-C-methyl-D-erythritol + ATP -> 2-phospho-4-(cytidine 5-diphospho)-2-C-methyl-D-erythritol + ADP + proton  (cytosol)
   Genes: I892_RS17105

8. prenyl transferase (PREN), EC 2.5.1.30
   Farnesyl diphosphate + 4 Isopentenyl diphosphate -> all-trans-Heptaprenyl diphosphate + 4 Diphosphate  (cytosol)